One subsystem of GCA_000165735.1 (dienerlab/2026_strain_course), a genome-scale metabolic model of an organism or community that the file does not name: 7 reactions and 2 genes.

1. L-Aspartate:2-oxoglutarate aminotransferase, EC 2.6.1.1, 2.6.1.57, 2.6.1.27
   2-Oxoglutarate + L-Aspartate <-> Oxaloacetate + L-Glutamate  (cytosol)
   Genes: GL538184_1_100 or GL538194_1_13

2. L-Phenylalanine:2-oxoglutarate aminotransferase, EC 2.6.1.1, 2.6.1.57, 2.6.1.27
   2-Oxoglutarate + L-Phenylalanine <-> L-Glutamate + Phenylpyruvate  (cytosol)
   Genes: GL538184_1_100 or GL538194_1_13

3. L-Tyrosine:2-oxoglutarate aminotransferase, EC 2.6.1.1, 2.6.1.57, 2.6.1.27
   2-Oxoglutarate + L-Tyrosine <-> L-Glutamate + p-hydroxyphenylpyruvate  (cytosol)
   Genes: GL538184_1_100 or GL538194_1_13

4. L-Cysteine:2-oxoglutarate aminotransferase, EC 2.6.1.1, 2.6.1.57, 2.6.1.27
   2-Oxoglutarate + L-Cysteine <-> L-Glutamate + Mercaptopyruvate  (cytosol)
   Genes: GL538184_1_100 or GL538194_1_13

5. L-Cysteate:2-oxoglutarate aminotransferase, EC 2.6.1.1, 2.6.1.57, 2.6.1.27
   2-Oxoglutarate + L-Cysteate <-> L-Glutamate + 3-Sulfopyruvate  (cytosol)
   Genes: GL538184_1_100 or GL538194_1_13

6. 3-Sulfino-L-alanine:2-oxoglutarate aminotransferase, EC 2.6.1.1, 2.6.1.57, 2.6.1.27
   2-Oxoglutarate + 3-Sulfinoalanine <-> L-Glutamate + 3-Sulfinopyruvate  (cytosol)
   Genes: GL538184_1_100 or GL538194_1_13

7. L-erythro-4-Hydroxyglutamate:2-oxoglutarate aminotransferase, EC 2.6.1.1, 2.6.1.57, 2.6.1.27
   2-Oxoglutarate + (2S,4R)-2-amino-4-hydroxypentanedioate <-> L-Glutamate + (2R)-2-hydroxy-4-oxopentanedioate  (cytosol)
   Genes: GL538184_1_100 or GL538194_1_13

Genes: GL538184_1_100, GL538194_1_13

Subsystem: L-aspartate degradation I